1406431.0 (lanl/friendlyNets): Pentose and glucuronate interconversions
Organism: Massilia sp. WF1
4 reactions and 5 genes.
The model file names no subsystems; reactions are grouped by the subsystem or pathway that their identifiers have in BiGG, VMH, KEGG or MetaCyc, so a group may be only a fragment of its pathway.

- UTP + Glucose-1-phosphate → PPi + UDP-glucose in the cytosol. UTP:alpha-D-glucose-1-phosphate uridylyltransferase (EC 2.7.7.9), encoded by WP_052233746.1.
- UDP-glucose + H2O + 2 NAD ⇌ UDPglucuronate + 2 NADH + 3 H+ in the cytosol. UDP-glucose:NAD+ 6-oxidoreductase (EC 1.1.1.22), encoded by WP_047823357.1.
- H2O + NADP + 2,5-Dioxopentanoate → NADPH + 2-Oxoglutarate + 2 H+ in the cytosol. 2,5-dioxopentanoate:NADP+ 5-oxidoreductase (EC 1.2.1.26, 1.2.1.3), encoded by WP_052233844.1 or WP_052233821.1.
- L-Lyxulose ⇌ L-Lyxose in the cytosol. L-lyxose aldose-ketose-isomerase (EC 5.3.1.-), encoded by WP_047826964.1.

Genes: WP_047823357.1, WP_052233746.1, WP_052233844.1, WP_052233821.1, WP_047826964.1